Transport in Saccharomyces cerevisiae S288C (part 30 of 35)
Subsystem of ecYeastGEM_batch (CellFactory-ecYeastGEM) (daiki-ida/FastKnock), a genome-scale metabolic model of Saccharomyces cerevisiae S288C. It holds 4745 reactions and 582 genes.
The model file names no subsystems; reactions are grouped by the subsystem or pathway that their identifiers have in BiGG, VMH, KEGG or MetaCyc, so a group may be only a fragment of its pathway.

reaction | equation | compartment | EC | gene rule | PMID
PE methyltransferase (1-16:0, 2-16:1), ER membrane (No1) | pmet_r_2488 [endoplasmic reticulum membrane] + 9.7012e-06 prot_P05374 [cytoplasm] => H+ [endoplasmic reticulum membrane] + S-adenosyl-L-homocysteine [endoplasmic reticulum membrane] + phosphatidyl-N-methylethanolamine (1-16:0, 2-16:1) [endoplasmic reticulum membrane] | several | - | CHO2 [YGR157W] | -
PE methyltransferase (1-16:0, 2-16:1), ER membrane (No2) | pmet_r_2488 [endoplasmic reticulum membrane] + 9.7012e-06 prot_P05375 [cytoplasm] => H+ [endoplasmic reticulum membrane] + S-adenosyl-L-homocysteine [endoplasmic reticulum membrane] + phosphatidyl-N-methylethanolamine (1-16:0, 2-16:1) [endoplasmic reticulum membrane] | several | - | OPI3 [YJR073C] | -
PE methyltransferase (1-16:1, 2-16:1), ER membrane (No1) | 9.7012e-06 prot_P05374 [cytoplasm] + pmet_r_2489 [endoplasmic reticulum membrane] => H+ [endoplasmic reticulum membrane] + S-adenosyl-L-homocysteine [endoplasmic reticulum membrane] + phosphatidyl-N-methylethanolamine (1-16:1, 2-16:1) [endoplasmic reticulum membrane] | several | - | CHO2 [YGR157W] | -
PE methyltransferase (1-16:1, 2-16:1), ER membrane (No2) | 9.7012e-06 prot_P05375 [cytoplasm] + pmet_r_2489 [endoplasmic reticulum membrane] => H+ [endoplasmic reticulum membrane] + S-adenosyl-L-homocysteine [endoplasmic reticulum membrane] + phosphatidyl-N-methylethanolamine (1-16:1, 2-16:1) [endoplasmic reticulum membrane] | several | - | OPI3 [YJR073C] | -
PE methyltransferase (1-18:0, 2-16:1), ER membrane (No1) | 9.7012e-06 prot_P05374 [cytoplasm] + pmet_r_2490 [endoplasmic reticulum membrane] => H+ [endoplasmic reticulum membrane] + S-adenosyl-L-homocysteine [endoplasmic reticulum membrane] + phosphatidyl-N-methylethanolamine (1-18:0, 2-16:1) [endoplasmic reticulum membrane] | several | - | CHO2 [YGR157W] | -
PE methyltransferase (1-18:0, 2-16:1), ER membrane (No2) | 9.7012e-06 prot_P05375 [cytoplasm] + pmet_r_2490 [endoplasmic reticulum membrane] => H+ [endoplasmic reticulum membrane] + S-adenosyl-L-homocysteine [endoplasmic reticulum membrane] + phosphatidyl-N-methylethanolamine (1-18:0, 2-16:1) [endoplasmic reticulum membrane] | several | - | OPI3 [YJR073C] | -
PE methyltransferase (1-18:1, 2-16:1), ER membrane (No1) | 9.7012e-06 prot_P05374 [cytoplasm] + pmet_r_2491 [endoplasmic reticulum membrane] => H+ [endoplasmic reticulum membrane] + S-adenosyl-L-homocysteine [endoplasmic reticulum membrane] + phosphatidyl-N-methylethanolamine (1-18:1, 2-16:1) [endoplasmic reticulum membrane] | several | - | CHO2 [YGR157W] | -
PE methyltransferase (1-18:1, 2-16:1), ER membrane (No2) | 9.7012e-06 prot_P05375 [cytoplasm] + pmet_r_2491 [endoplasmic reticulum membrane] => H+ [endoplasmic reticulum membrane] + S-adenosyl-L-homocysteine [endoplasmic reticulum membrane] + phosphatidyl-N-methylethanolamine (1-18:1, 2-16:1) [endoplasmic reticulum membrane] | several | - | OPI3 [YJR073C] | -
PE methyltransferase (1-16:0, 2-18:1), ER membrane (No1) | 9.7012e-06 prot_P05374 [cytoplasm] + pmet_r_2492 [endoplasmic reticulum membrane] => H+ [endoplasmic reticulum membrane] + S-adenosyl-L-homocysteine [endoplasmic reticulum membrane] + phosphatidyl-N-methylethanolamine (1-16:0, 2-18:1) [endoplasmic reticulum membrane] | several | - | CHO2 [YGR157W] | -
PE methyltransferase (1-16:0, 2-18:1), ER membrane (No2) | 9.7012e-06 prot_P05375 [cytoplasm] + pmet_r_2492 [endoplasmic reticulum membrane] => H+ [endoplasmic reticulum membrane] + S-adenosyl-L-homocysteine [endoplasmic reticulum membrane] + phosphatidyl-N-methylethanolamine (1-16:0, 2-18:1) [endoplasmic reticulum membrane] | several | - | OPI3 [YJR073C] | -
PE methyltransferase (1-16:1, 2-18:1), ER membrane (No1) | 9.7012e-06 prot_P05374 [cytoplasm] + pmet_r_2493 [endoplasmic reticulum membrane] => H+ [endoplasmic reticulum membrane] + S-adenosyl-L-homocysteine [endoplasmic reticulum membrane] + phosphatidyl-N-methylethanolamine (1-16:1, 2-18:1) [endoplasmic reticulum membrane] | several | - | CHO2 [YGR157W] | -
PE methyltransferase (1-16:1, 2-18:1), ER membrane (No2) | 9.7012e-06 prot_P05375 [cytoplasm] + pmet_r_2493 [endoplasmic reticulum membrane] => H+ [endoplasmic reticulum membrane] + S-adenosyl-L-homocysteine [endoplasmic reticulum membrane] + phosphatidyl-N-methylethanolamine (1-16:1, 2-18:1) [endoplasmic reticulum membrane] | several | - | OPI3 [YJR073C] | -
PE methyltransferase (1-18:0, 2-18:1), ER membrane (No1) | 9.7012e-06 prot_P05374 [cytoplasm] + pmet_r_2494 [endoplasmic reticulum membrane] => H+ [endoplasmic reticulum membrane] + S-adenosyl-L-homocysteine [endoplasmic reticulum membrane] + phosphatidyl-N-methylethanolamine (1-18:0, 2-18:1) [endoplasmic reticulum membrane] | several | - | CHO2 [YGR157W] | -
PE methyltransferase (1-18:0, 2-18:1), ER membrane (No2) | 9.7012e-06 prot_P05375 [cytoplasm] + pmet_r_2494 [endoplasmic reticulum membrane] => H+ [endoplasmic reticulum membrane] + S-adenosyl-L-homocysteine [endoplasmic reticulum membrane] + phosphatidyl-N-methylethanolamine (1-18:0, 2-18:1) [endoplasmic reticulum membrane] | several | - | OPI3 [YJR073C] | -
PE methyltransferase (1-18:1, 2-18:1), ER membrane (No1) | 9.7012e-06 prot_P05374 [cytoplasm] + pmet_r_2495 [endoplasmic reticulum membrane] => H+ [endoplasmic reticulum membrane] + S-adenosyl-L-homocysteine [endoplasmic reticulum membrane] + phosphatidyl-N-methylethanolamine (1-18:1, 2-18:1) [endoplasmic reticulum membrane] | several | - | CHO2 [YGR157W] | -
PE methyltransferase (1-18:1, 2-18:1), ER membrane (No2) | 9.7012e-06 prot_P05375 [cytoplasm] + pmet_r_2495 [endoplasmic reticulum membrane] => H+ [endoplasmic reticulum membrane] + S-adenosyl-L-homocysteine [endoplasmic reticulum membrane] + phosphatidyl-N-methylethanolamine (1-18:1, 2-18:1) [endoplasmic reticulum membrane] | several | - | OPI3 [YJR073C] | -
cholinephosphotransferase (1-16:0, 2-16:1), ER membrane (No1) | 0.0046975 prot_P22140 [cytoplasm] + pmet_r_2528 [endoplasmic reticulum membrane] => H+ [endoplasmic reticulum membrane] + CMP [endoplasmic reticulum membrane] + phosphatidylcholine (1-16:0, 2-16:1) [endoplasmic reticulum membrane] | several | - | EPT1 [YHR123W] | -
cholinephosphotransferase (1-16:0, 2-16:1), ER membrane (No2) | pmet_r_2528 [endoplasmic reticulum membrane] + 0.99562 prot_P17898 [cytoplasm] => H+ [endoplasmic reticulum membrane] + CMP [endoplasmic reticulum membrane] + phosphatidylcholine (1-16:0, 2-16:1) [endoplasmic reticulum membrane] | several | - | CPT1 [YNL130C] | -
cholinephosphotransferase (1-16:1, 2-16:1), ER membrane (No1) | 0.0046975 prot_P22140 [cytoplasm] + pmet_r_2529 [endoplasmic reticulum membrane] => H+ [endoplasmic reticulum membrane] + CMP [endoplasmic reticulum membrane] + phosphatidylcholine (1-16:1, 2-16:1) [endoplasmic reticulum membrane] | several | - | EPT1 [YHR123W] | -
cholinephosphotransferase (1-16:1, 2-16:1), ER membrane (No2) | 0.99562 prot_P17898 [cytoplasm] + pmet_r_2529 [endoplasmic reticulum membrane] => H+ [endoplasmic reticulum membrane] + CMP [endoplasmic reticulum membrane] + phosphatidylcholine (1-16:1, 2-16:1) [endoplasmic reticulum membrane] | several | - | CPT1 [YNL130C] | -
cholinephosphotransferase (1-18:0, 2-16:1), ER membrane (No1) | 0.0046975 prot_P22140 [cytoplasm] + pmet_r_2530 [endoplasmic reticulum membrane] => H+ [endoplasmic reticulum membrane] + CMP [endoplasmic reticulum membrane] + phosphatidylcholine (1-18:0, 2-16:1) [endoplasmic reticulum membrane] | several | - | EPT1 [YHR123W] | -
cholinephosphotransferase (1-18:0, 2-16:1), ER membrane (No2) | 0.99562 prot_P17898 [cytoplasm] + pmet_r_2530 [endoplasmic reticulum membrane] => H+ [endoplasmic reticulum membrane] + CMP [endoplasmic reticulum membrane] + phosphatidylcholine (1-18:0, 2-16:1) [endoplasmic reticulum membrane] | several | - | CPT1 [YNL130C] | -
cholinephosphotransferase (1-18:1, 2-16:1), ER membrane (No1) | 0.0046975 prot_P22140 [cytoplasm] + pmet_r_2531 [endoplasmic reticulum membrane] => H+ [endoplasmic reticulum membrane] + CMP [endoplasmic reticulum membrane] + phosphatidylcholine (1-18:1, 2-16:1) [endoplasmic reticulum membrane] | several | - | EPT1 [YHR123W] | -
cholinephosphotransferase (1-18:1, 2-16:1), ER membrane (No2) | 0.99562 prot_P17898 [cytoplasm] + pmet_r_2531 [endoplasmic reticulum membrane] => H+ [endoplasmic reticulum membrane] + CMP [endoplasmic reticulum membrane] + phosphatidylcholine (1-18:1, 2-16:1) [endoplasmic reticulum membrane] | several | - | CPT1 [YNL130C] | -
cholinephosphotransferase (1-16:0, 2-18:1), ER membrane (No1) | 0.0046975 prot_P22140 [cytoplasm] + pmet_r_2532 [endoplasmic reticulum membrane] => H+ [endoplasmic reticulum membrane] + CMP [endoplasmic reticulum membrane] + phosphatidylcholine (1-16:0, 2-18:1) [endoplasmic reticulum membrane] | several | - | EPT1 [YHR123W] | -
cholinephosphotransferase (1-16:0, 2-18:1), ER membrane (No2) | 0.99562 prot_P17898 [cytoplasm] + pmet_r_2532 [endoplasmic reticulum membrane] => H+ [endoplasmic reticulum membrane] + CMP [endoplasmic reticulum membrane] + phosphatidylcholine (1-16:0, 2-18:1) [endoplasmic reticulum membrane] | several | - | CPT1 [YNL130C] | -
cholinephosphotransferase (1-16:1, 2-18:1), ER membrane (No1) | 0.0046975 prot_P22140 [cytoplasm] + pmet_r_2533 [endoplasmic reticulum membrane] => H+ [endoplasmic reticulum membrane] + CMP [endoplasmic reticulum membrane] + phosphatidylcholine (1-16:1, 2-18:1) [endoplasmic reticulum membrane] | several | - | EPT1 [YHR123W] | -
cholinephosphotransferase (1-16:1, 2-18:1), ER membrane (No2) | 0.99562 prot_P17898 [cytoplasm] + pmet_r_2533 [endoplasmic reticulum membrane] => H+ [endoplasmic reticulum membrane] + CMP [endoplasmic reticulum membrane] + phosphatidylcholine (1-16:1, 2-18:1) [endoplasmic reticulum membrane] | several | - | CPT1 [YNL130C] | -
cholinephosphotransferase (1-18:0, 2-18:1), ER membrane (No1) | 0.0046975 prot_P22140 [cytoplasm] + pmet_r_2534 [endoplasmic reticulum membrane] => H+ [endoplasmic reticulum membrane] + CMP [endoplasmic reticulum membrane] + phosphatidylcholine (1-18:0, 2-18:1) [endoplasmic reticulum membrane] | several | - | EPT1 [YHR123W] | -
cholinephosphotransferase (1-18:0, 2-18:1), ER membrane (No2) | 0.99562 prot_P17898 [cytoplasm] + pmet_r_2534 [endoplasmic reticulum membrane] => H+ [endoplasmic reticulum membrane] + CMP [endoplasmic reticulum membrane] + phosphatidylcholine (1-18:0, 2-18:1) [endoplasmic reticulum membrane] | several | - | CPT1 [YNL130C] | -
cholinephosphotransferase (1-18:1, 2-18:1), ER membrane (No1) | 0.0046975 prot_P22140 [cytoplasm] + pmet_r_2535 [endoplasmic reticulum membrane] => H+ [endoplasmic reticulum membrane] + CMP [endoplasmic reticulum membrane] + phosphatidylcholine (1-18:1, 2-18:1) [endoplasmic reticulum membrane] | several | - | EPT1 [YHR123W] | -
cholinephosphotransferase (1-18:1, 2-18:1), ER membrane (No2) | 0.99562 prot_P17898 [cytoplasm] + pmet_r_2535 [endoplasmic reticulum membrane] => H+ [endoplasmic reticulum membrane] + CMP [endoplasmic reticulum membrane] + phosphatidylcholine (1-18:1, 2-18:1) [endoplasmic reticulum membrane] | several | - | CPT1 [YNL130C] | -
phosphatidylinositol 4-kinase (1-16:0, 2-16:1), cell envelope (No1) | pmet_r_2820 [cell envelope] + 0.00010028 prot_P42951 [cytoplasm] => H+ [cell envelope] + ADP [cell envelope] + 1-phosphatidyl-1D-myo-inositol 4-phosphate (1-16:0, 2-16:1) [cell envelope] | several | - | LSB6 [YJL100W] | -
phosphatidylinositol 4-kinase (1-16:0, 2-16:1), cell envelope (No2) | pmet_r_2820 [cell envelope] + 0.00010028 prot_P37297 [cytoplasm] => H+ [cell envelope] + ADP [cell envelope] + 1-phosphatidyl-1D-myo-inositol 4-phosphate (1-16:0, 2-16:1) [cell envelope] | several | - | STT4 [YLR305C] | -
phosphatidylinositol 4-kinase (1-16:1, 2-16:1), cell envelope (No1) | 0.00010028 prot_P42951 [cytoplasm] + pmet_r_2821 [cell envelope] => H+ [cell envelope] + ADP [cell envelope] + 1-phosphatidyl-1D-myo-inositol 4-phosphate (1-16:1, 2-16:1) [cell envelope] | several | - | LSB6 [YJL100W] | -
phosphatidylinositol 4-kinase (1-16:1, 2-16:1), cell envelope (No2) | 0.00010028 prot_P37297 [cytoplasm] + pmet_r_2821 [cell envelope] => H+ [cell envelope] + ADP [cell envelope] + 1-phosphatidyl-1D-myo-inositol 4-phosphate (1-16:1, 2-16:1) [cell envelope] | several | - | STT4 [YLR305C] | -
phosphatidylinositol 4-kinase (1-18:0, 2-16:1), cell envelope (No1) | 0.00010028 prot_P42951 [cytoplasm] + pmet_r_2822 [cell envelope] => H+ [cell envelope] + ADP [cell envelope] + 1-phosphatidyl-1D-myo-inositol 4-phosphate (1-18:0, 2-16:1) [cell envelope] | several | - | LSB6 [YJL100W] | -
phosphatidylinositol 4-kinase (1-18:0, 2-16:1), cell envelope (No2) | 0.00010028 prot_P37297 [cytoplasm] + pmet_r_2822 [cell envelope] => H+ [cell envelope] + ADP [cell envelope] + 1-phosphatidyl-1D-myo-inositol 4-phosphate (1-18:0, 2-16:1) [cell envelope] | several | - | STT4 [YLR305C] | -
phosphatidylinositol 4-kinase (1-18:1, 2-16:1), cell envelope (No1) | 0.00010028 prot_P42951 [cytoplasm] + pmet_r_2823 [cell envelope] => H+ [cell envelope] + ADP [cell envelope] + 1-phosphatidyl-1D-myo-inositol 4-phosphate (1-18:1, 2-16:1) [cell envelope] | several | - | LSB6 [YJL100W] | -
phosphatidylinositol 4-kinase (1-18:1, 2-16:1), cell envelope (No2) | 0.00010028 prot_P37297 [cytoplasm] + pmet_r_2823 [cell envelope] => H+ [cell envelope] + ADP [cell envelope] + 1-phosphatidyl-1D-myo-inositol 4-phosphate (1-18:1, 2-16:1) [cell envelope] | several | - | STT4 [YLR305C] | -
phosphatidylinositol 4-kinase (1-16:0, 2-18:1), cell envelope (No1) | 0.00010028 prot_P42951 [cytoplasm] + pmet_r_2824 [cell envelope] => H+ [cell envelope] + ADP [cell envelope] + 1-phosphatidyl-1D-myo-inositol 4-phosphate (1-16:0, 2-18:1) [cell envelope] | several | - | LSB6 [YJL100W] | -
phosphatidylinositol 4-kinase (1-16:0, 2-18:1), cell envelope (No2) | 0.00010028 prot_P37297 [cytoplasm] + pmet_r_2824 [cell envelope] => H+ [cell envelope] + ADP [cell envelope] + 1-phosphatidyl-1D-myo-inositol 4-phosphate (1-16:0, 2-18:1) [cell envelope] | several | - | STT4 [YLR305C] | -
phosphatidylinositol 4-kinase (1-16:1, 2-18:1), cell envelope (No1) | 0.00010028 prot_P42951 [cytoplasm] + pmet_r_2825 [cell envelope] => H+ [cell envelope] + ADP [cell envelope] + 1-phosphatidyl-1D-myo-inositol 4-phosphate (1-16:1, 2-18:1) [cell envelope] | several | - | LSB6 [YJL100W] | -
phosphatidylinositol 4-kinase (1-16:1, 2-18:1), cell envelope (No2) | 0.00010028 prot_P37297 [cytoplasm] + pmet_r_2825 [cell envelope] => H+ [cell envelope] + ADP [cell envelope] + 1-phosphatidyl-1D-myo-inositol 4-phosphate (1-16:1, 2-18:1) [cell envelope] | several | - | STT4 [YLR305C] | -
phosphatidylinositol 4-kinase (1-18:0, 2-18:1), cell envelope (No1) | 0.00010028 prot_P42951 [cytoplasm] + pmet_r_2826 [cell envelope] => H+ [cell envelope] + ADP [cell envelope] + 1-phosphatidyl-1D-myo-inositol 4-phosphate (1-18:0, 2-18:1) [cell envelope] | several | - | LSB6 [YJL100W] | -
phosphatidylinositol 4-kinase (1-18:0, 2-18:1), cell envelope (No2) | 0.00010028 prot_P37297 [cytoplasm] + pmet_r_2826 [cell envelope] => H+ [cell envelope] + ADP [cell envelope] + 1-phosphatidyl-1D-myo-inositol 4-phosphate (1-18:0, 2-18:1) [cell envelope] | several | - | STT4 [YLR305C] | -
phosphatidylinositol 4-kinase (1-18:1, 2-18:1), cell envelope (No1) | 0.00010028 prot_P42951 [cytoplasm] + pmet_r_2827 [cell envelope] => H+ [cell envelope] + ADP [cell envelope] + 1-phosphatidyl-1D-myo-inositol 4-phosphate (1-18:1, 2-18:1) [cell envelope] | several | - | LSB6 [YJL100W] | -
phosphatidylinositol 4-kinase (1-18:1, 2-18:1), cell envelope (No2) | 0.00010028 prot_P37297 [cytoplasm] + pmet_r_2827 [cell envelope] => H+ [cell envelope] + ADP [cell envelope] + 1-phosphatidyl-1D-myo-inositol 4-phosphate (1-18:1, 2-18:1) [cell envelope] | several | - | STT4 [YLR305C] | -
PE phospholipase B (1-16:0, 2-16:1), cell envelope (No1) | pmet_r_3046 [cell envelope] + 2.6168e-07 prot_Q03674 [cytoplasm] => H+ [cell envelope] + palmitoleate [cell envelope] + 1-acylglycerophosphoethanolamine (16:0) [cell envelope] | several | - | PLB2 [YMR006C] | -
PE phospholipase B (1-16:0, 2-16:1), cell envelope (No2) | 2.6168e-07 prot_P39105 [cytoplasm] + pmet_r_3046 [cell envelope] => H+ [cell envelope] + palmitoleate [cell envelope] + 1-acylglycerophosphoethanolamine (16:0) [cell envelope] | several | - | PLB1 [YMR008C] | -
PE phospholipase B (1-16:1, 2-16:1), cell envelope (No1) | 2.6168e-07 prot_Q03674 [cytoplasm] + pmet_r_3047 [cell envelope] => H+ [cell envelope] + palmitoleate [cell envelope] + 1-acylglycerophosphoethanolamine (16:1) [cell envelope] | several | - | PLB2 [YMR006C] | -
PE phospholipase B (1-16:1, 2-16:1), cell envelope (No2) | 2.6168e-07 prot_P39105 [cytoplasm] + pmet_r_3047 [cell envelope] => H+ [cell envelope] + palmitoleate [cell envelope] + 1-acylglycerophosphoethanolamine (16:1) [cell envelope] | several | - | PLB1 [YMR008C] | -
PE phospholipase B (1-18:0, 2-16:1), cell envelope (No1) | 2.6168e-07 prot_Q03674 [cytoplasm] + pmet_r_3048 [cell envelope] => H+ [cell envelope] + palmitoleate [cell envelope] + 1-acylglycerophosphoethanolamine (18:0) [cell envelope] | several | - | PLB2 [YMR006C] | -
PE phospholipase B (1-18:0, 2-16:1), cell envelope (No2) | 2.6168e-07 prot_P39105 [cytoplasm] + pmet_r_3048 [cell envelope] => H+ [cell envelope] + palmitoleate [cell envelope] + 1-acylglycerophosphoethanolamine (18:0) [cell envelope] | several | - | PLB1 [YMR008C] | -
PE phospholipase B (1-18:1, 2-16:1), cell envelope (No1) | 2.6168e-07 prot_Q03674 [cytoplasm] + pmet_r_3049 [cell envelope] => H+ [cell envelope] + palmitoleate [cell envelope] + 1-acylglycerophosphoethanolamine (18:1) [cell envelope] | several | - | PLB2 [YMR006C] | -
PE phospholipase B (1-18:1, 2-16:1), cell envelope (No2) | 2.6168e-07 prot_P39105 [cytoplasm] + pmet_r_3049 [cell envelope] => H+ [cell envelope] + palmitoleate [cell envelope] + 1-acylglycerophosphoethanolamine (18:1) [cell envelope] | several | - | PLB1 [YMR008C] | -
PE phospholipase B (1-16:0, 2-18:1), cell envelope (No1) | 2.6168e-07 prot_Q03674 [cytoplasm] + pmet_r_3050 [cell envelope] => H+ [cell envelope] + oleate [cell envelope] + 1-acylglycerophosphoethanolamine (16:0) [cell envelope] | several | - | PLB2 [YMR006C] | -
PE phospholipase B (1-16:0, 2-18:1), cell envelope (No2) | 2.6168e-07 prot_P39105 [cytoplasm] + pmet_r_3050 [cell envelope] => H+ [cell envelope] + oleate [cell envelope] + 1-acylglycerophosphoethanolamine (16:0) [cell envelope] | several | - | PLB1 [YMR008C] | -
PE phospholipase B (1-16:1, 2-18:1), cell envelope (No1) | 2.6168e-07 prot_Q03674 [cytoplasm] + pmet_r_3051 [cell envelope] => H+ [cell envelope] + oleate [cell envelope] + 1-acylglycerophosphoethanolamine (16:1) [cell envelope] | several | - | PLB2 [YMR006C] | -
PE phospholipase B (1-16:1, 2-18:1), cell envelope (No2) | 2.6168e-07 prot_P39105 [cytoplasm] + pmet_r_3051 [cell envelope] => H+ [cell envelope] + oleate [cell envelope] + 1-acylglycerophosphoethanolamine (16:1) [cell envelope] | several | - | PLB1 [YMR008C] | -
PE phospholipase B (1-18:0, 2-18:1), cell envelope (No1) | 2.6168e-07 prot_Q03674 [cytoplasm] + pmet_r_3052 [cell envelope] => H+ [cell envelope] + oleate [cell envelope] + 1-acylglycerophosphoethanolamine (18:0) [cell envelope] | several | - | PLB2 [YMR006C] | -
PE phospholipase B (1-18:0, 2-18:1), cell envelope (No2) | 2.6168e-07 prot_P39105 [cytoplasm] + pmet_r_3052 [cell envelope] => H+ [cell envelope] + oleate [cell envelope] + 1-acylglycerophosphoethanolamine (18:0) [cell envelope] | several | - | PLB1 [YMR008C] | -
PE phospholipase B (1-18:1, 2-18:1), cell envelope (No1) | 2.6168e-07 prot_Q03674 [cytoplasm] + pmet_r_3053 [cell envelope] => H+ [cell envelope] + oleate [cell envelope] + 1-acylglycerophosphoethanolamine (18:1) [cell envelope] | several | - | PLB2 [YMR006C] | -
PE phospholipase B (1-18:1, 2-18:1), cell envelope (No2) | 2.6168e-07 prot_P39105 [cytoplasm] + pmet_r_3053 [cell envelope] => H+ [cell envelope] + oleate [cell envelope] + 1-acylglycerophosphoethanolamine (18:1) [cell envelope] | several | - | PLB1 [YMR008C] | -
LPE phospholipase B (16:0), cell envelope (No1) | 2.6168e-07 prot_Q03674 [cytoplasm] + pmet_r_3054 [cell envelope] => H+ [cell envelope] + palmitate [cell envelope] + sn-glycero-3-phosphoethanolamine [cell envelope] | several | - | PLB2 [YMR006C] | -
LPE phospholipase B (16:0), cell envelope (No2) | 2.6168e-07 prot_P39105 [cytoplasm] + pmet_r_3054 [cell envelope] => H+ [cell envelope] + palmitate [cell envelope] + sn-glycero-3-phosphoethanolamine [cell envelope] | several | - | PLB1 [YMR008C] | -
LPE phospholipase B (16:1), cell envelope (No1) | 2.6168e-07 prot_Q03674 [cytoplasm] + pmet_r_3055 [cell envelope] => H+ [cell envelope] + palmitoleate [cell envelope] + sn-glycero-3-phosphoethanolamine [cell envelope] | several | - | PLB2 [YMR006C] | -
LPE phospholipase B (16:1), cell envelope (No2) | 2.6168e-07 prot_P39105 [cytoplasm] + pmet_r_3055 [cell envelope] => H+ [cell envelope] + palmitoleate [cell envelope] + sn-glycero-3-phosphoethanolamine [cell envelope] | several | - | PLB1 [YMR008C] | -
LPE phospholipase B (18:0), cell envelope (No1) | 2.6168e-07 prot_Q03674 [cytoplasm] + pmet_r_3056 [cell envelope] => H+ [cell envelope] + stearate [cell envelope] + sn-glycero-3-phosphoethanolamine [cell envelope] | several | - | PLB2 [YMR006C] | -
LPE phospholipase B (18:0), cell envelope (No2) | 2.6168e-07 prot_P39105 [cytoplasm] + pmet_r_3056 [cell envelope] => H+ [cell envelope] + stearate [cell envelope] + sn-glycero-3-phosphoethanolamine [cell envelope] | several | - | PLB1 [YMR008C] | -
LPE phospholipase B (18:1), cell envelope (No1) | 2.6168e-07 prot_Q03674 [cytoplasm] + pmet_r_3057 [cell envelope] => H+ [cell envelope] + oleate [cell envelope] + sn-glycero-3-phosphoethanolamine [cell envelope] | several | - | PLB2 [YMR006C] | -
LPE phospholipase B (18:1), cell envelope (No2) | 2.6168e-07 prot_P39105 [cytoplasm] + pmet_r_3057 [cell envelope] => H+ [cell envelope] + oleate [cell envelope] + sn-glycero-3-phosphoethanolamine [cell envelope] | several | - | PLB1 [YMR008C] | -
PS phospholipase B (1-16:0, 2-16:1), cell envelope (No1) | 2.6168e-07 prot_Q03674 [cytoplasm] + pmet_r_3058 [cell envelope] => H+ [cell envelope] + palmitoleate [cell envelope] + 1-acylglycerophosphoserine (16:0) [cell envelope] | several | - | PLB2 [YMR006C] | -
PS phospholipase B (1-16:0, 2-16:1), cell envelope (No2) | pmet_r_3058 [cell envelope] + 2.6168e-07 prot_Q08108 [cytoplasm] => H+ [cell envelope] + palmitoleate [cell envelope] + 1-acylglycerophosphoserine (16:0) [cell envelope] | several | - | PLB3 [YOL011W] | -
PS phospholipase B (1-16:1, 2-16:1), cell envelope (No1) | 2.6168e-07 prot_Q03674 [cytoplasm] + pmet_r_3059 [cell envelope] => H+ [cell envelope] + palmitoleate [cell envelope] + 1-acylglycerophosphoserine (16:1) [cell envelope] | several | - | PLB2 [YMR006C] | -
PS phospholipase B (1-16:1, 2-16:1), cell envelope (No2) | 2.6168e-07 prot_Q08108 [cytoplasm] + pmet_r_3059 [cell envelope] => H+ [cell envelope] + palmitoleate [cell envelope] + 1-acylglycerophosphoserine (16:1) [cell envelope] | several | - | PLB3 [YOL011W] | -
PS phospholipase B (1-18:0, 2-16:1), cell envelope (No1) | 2.6168e-07 prot_Q03674 [cytoplasm] + pmet_r_3060 [cell envelope] => H+ [cell envelope] + palmitoleate [cell envelope] + 1-acylglycerophosphoserine (18:0) [cell envelope] | several | - | PLB2 [YMR006C] | -
PS phospholipase B (1-18:0, 2-16:1), cell envelope (No2) | 2.6168e-07 prot_Q08108 [cytoplasm] + pmet_r_3060 [cell envelope] => H+ [cell envelope] + palmitoleate [cell envelope] + 1-acylglycerophosphoserine (18:0) [cell envelope] | several | - | PLB3 [YOL011W] | -
PS phospholipase B (1-18:1, 2-16:1), cell envelope (No1) | 2.6168e-07 prot_Q03674 [cytoplasm] + pmet_r_3061 [cell envelope] => H+ [cell envelope] + palmitoleate [cell envelope] + 1-acylglycerophosphoserine (18:1) [cell envelope] | several | - | PLB2 [YMR006C] | -
PS phospholipase B (1-18:1, 2-16:1), cell envelope (No2) | 2.6168e-07 prot_Q08108 [cytoplasm] + pmet_r_3061 [cell envelope] => H+ [cell envelope] + palmitoleate [cell envelope] + 1-acylglycerophosphoserine (18:1) [cell envelope] | several | - | PLB3 [YOL011W] | -
PS phospholipase B (1-16:0, 2-18:1), cell envelope (No1) | 2.6168e-07 prot_Q03674 [cytoplasm] + pmet_r_3062 [cell envelope] => H+ [cell envelope] + oleate [cell envelope] + 1-acylglycerophosphoserine (16:0) [cell envelope] | several | - | PLB2 [YMR006C] | -
PS phospholipase B (1-16:0, 2-18:1), cell envelope (No2) | 2.6168e-07 prot_Q08108 [cytoplasm] + pmet_r_3062 [cell envelope] => H+ [cell envelope] + oleate [cell envelope] + 1-acylglycerophosphoserine (16:0) [cell envelope] | several | - | PLB3 [YOL011W] | -
PS phospholipase B (1-16:1, 2-18:1), cell envelope (No1) | 2.6168e-07 prot_Q03674 [cytoplasm] + pmet_r_3063 [cell envelope] => H+ [cell envelope] + oleate [cell envelope] + 1-acylglycerophosphoserine (16:1) [cell envelope] | several | - | PLB2 [YMR006C] | -
PS phospholipase B (1-16:1, 2-18:1), cell envelope (No2) | 2.6168e-07 prot_Q08108 [cytoplasm] + pmet_r_3063 [cell envelope] => H+ [cell envelope] + oleate [cell envelope] + 1-acylglycerophosphoserine (16:1) [cell envelope] | several | - | PLB3 [YOL011W] | -
PS phospholipase B (1-18:0, 2-18:1), cell envelope (No1) | 2.6168e-07 prot_Q03674 [cytoplasm] + pmet_r_3064 [cell envelope] => H+ [cell envelope] + oleate [cell envelope] + 1-acylglycerophosphoserine (18:0) [cell envelope] | several | - | PLB2 [YMR006C] | -
PS phospholipase B (1-18:0, 2-18:1), cell envelope (No2) | 2.6168e-07 prot_Q08108 [cytoplasm] + pmet_r_3064 [cell envelope] => H+ [cell envelope] + oleate [cell envelope] + 1-acylglycerophosphoserine (18:0) [cell envelope] | several | - | PLB3 [YOL011W] | -
PS phospholipase B (1-18:1, 2-18:1), cell envelope (No1) | 2.6168e-07 prot_Q03674 [cytoplasm] + pmet_r_3065 [cell envelope] => H+ [cell envelope] + oleate [cell envelope] + 1-acylglycerophosphoserine (18:1) [cell envelope] | several | - | PLB2 [YMR006C] | -
PS phospholipase B (1-18:1, 2-18:1), cell envelope (No2) | 2.6168e-07 prot_Q08108 [cytoplasm] + pmet_r_3065 [cell envelope] => H+ [cell envelope] + oleate [cell envelope] + 1-acylglycerophosphoserine (18:1) [cell envelope] | several | - | PLB3 [YOL011W] | -
LPS phospholipase B (16:0), cell envelope (No1) | 2.6168e-07 prot_Q03674 [cytoplasm] + pmet_r_3066 [cell envelope] => H+ [cell envelope] + palmitate [cell envelope] + sn-glycero-3-phosphoserine [cell envelope] | several | - | PLB2 [YMR006C] | -
LPS phospholipase B (16:0), cell envelope (No2) | 2.6168e-07 prot_Q08108 [cytoplasm] + pmet_r_3066 [cell envelope] => H+ [cell envelope] + palmitate [cell envelope] + sn-glycero-3-phosphoserine [cell envelope] | several | - | PLB3 [YOL011W] | -
LPS phospholipase B (16:1), cell envelope (No1) | 2.6168e-07 prot_Q03674 [cytoplasm] + pmet_r_3067 [cell envelope] => H+ [cell envelope] + palmitoleate [cell envelope] + sn-glycero-3-phosphoserine [cell envelope] | several | - | PLB2 [YMR006C] | -
LPS phospholipase B (16:1), cell envelope (No2) | 2.6168e-07 prot_Q08108 [cytoplasm] + pmet_r_3067 [cell envelope] => H+ [cell envelope] + palmitoleate [cell envelope] + sn-glycero-3-phosphoserine [cell envelope] | several | - | PLB3 [YOL011W] | -
LPS phospholipase B (18:0), cell envelope (No1) | 2.6168e-07 prot_Q03674 [cytoplasm] + pmet_r_3068 [cell envelope] => H+ [cell envelope] + stearate [cell envelope] + sn-glycero-3-phosphoserine [cell envelope] | several | - | PLB2 [YMR006C] | -
LPS phospholipase B (18:0), cell envelope (No2) | 2.6168e-07 prot_Q08108 [cytoplasm] + pmet_r_3068 [cell envelope] => H+ [cell envelope] + stearate [cell envelope] + sn-glycero-3-phosphoserine [cell envelope] | several | - | PLB3 [YOL011W] | -
LPS phospholipase B (18:1), cell envelope (No1) | 2.6168e-07 prot_Q03674 [cytoplasm] + pmet_r_3069 [cell envelope] => H+ [cell envelope] + oleate [cell envelope] + sn-glycero-3-phosphoserine [cell envelope] | several | - | PLB2 [YMR006C] | -
LPS phospholipase B (18:1), cell envelope (No2) | 2.6168e-07 prot_Q08108 [cytoplasm] + pmet_r_3069 [cell envelope] => H+ [cell envelope] + oleate [cell envelope] + sn-glycero-3-phosphoserine [cell envelope] | several | - | PLB3 [YOL011W] | -
PI 3-P phosphatase (1-16:0, 2-16:1), cell envelope (No1) | pmet_r_3112 [cell envelope] + 2.5253e-05 prot_P50942 [cytoplasm] => 1-phosphatidyl-1D-myo-inositol (1-16:0, 2-16:1) [cell envelope] + phosphate [cell envelope] | several | - | INP52 [YNL106C] | -
PI 3-P phosphatase (1-16:0, 2-16:1), cell envelope (No2) | pmet_r_3112 [cell envelope] + 2.5253e-05 prot_Q12271 [cytoplasm] => 1-phosphatidyl-1D-myo-inositol (1-16:0, 2-16:1) [cell envelope] + phosphate [cell envelope] | several | - | INP53 [YOR109W] | -
PI 3-P phosphatase (1-16:1, 2-16:1), cell envelope (No1) | 2.5253e-05 prot_P50942 [cytoplasm] + pmet_r_3113 [cell envelope] => 1-phosphatidyl-1D-myo-inositol (1-16:1, 2-16:1) [cell envelope] + phosphate [cell envelope] | several | - | INP52 [YNL106C] | -
PI 3-P phosphatase (1-16:1, 2-16:1), cell envelope (No2) | 2.5253e-05 prot_Q12271 [cytoplasm] + pmet_r_3113 [cell envelope] => 1-phosphatidyl-1D-myo-inositol (1-16:1, 2-16:1) [cell envelope] + phosphate [cell envelope] | several | - | INP53 [YOR109W] | -
PI 3-P phosphatase (1-18:0, 2-16:1), cell envelope (No1) | 2.5253e-05 prot_P50942 [cytoplasm] + pmet_r_3114 [cell envelope] => 1-phosphatidyl-1D-myo-inositol (1-18:0, 2-16:1) [cell envelope] + phosphate [cell envelope] | several | - | INP52 [YNL106C] | -
PI 3-P phosphatase (1-18:0, 2-16:1), cell envelope (No2) | 2.5253e-05 prot_Q12271 [cytoplasm] + pmet_r_3114 [cell envelope] => 1-phosphatidyl-1D-myo-inositol (1-18:0, 2-16:1) [cell envelope] + phosphate [cell envelope] | several | - | INP53 [YOR109W] | -
PI 3-P phosphatase (1-18:1, 2-16:1), cell envelope (No1) | 2.5253e-05 prot_P50942 [cytoplasm] + pmet_r_3115 [cell envelope] => 1-phosphatidyl-1D-myo-inositol (1-18:1, 2-16:1) [cell envelope] + phosphate [cell envelope] | several | - | INP52 [YNL106C] | -
PI 3-P phosphatase (1-18:1, 2-16:1), cell envelope (No2) | 2.5253e-05 prot_Q12271 [cytoplasm] + pmet_r_3115 [cell envelope] => 1-phosphatidyl-1D-myo-inositol (1-18:1, 2-16:1) [cell envelope] + phosphate [cell envelope] | several | - | INP53 [YOR109W] | -
PI 3-P phosphatase (1-16:0, 2-18:1), cell envelope (No1) | 2.5253e-05 prot_P50942 [cytoplasm] + pmet_r_3116 [cell envelope] => 1-phosphatidyl-1D-myo-inositol (1-16:0, 2-18:1) [cell envelope] + phosphate [cell envelope] | several | - | INP52 [YNL106C] | -
PI 3-P phosphatase (1-16:0, 2-18:1), cell envelope (No2) | 2.5253e-05 prot_Q12271 [cytoplasm] + pmet_r_3116 [cell envelope] => 1-phosphatidyl-1D-myo-inositol (1-16:0, 2-18:1) [cell envelope] + phosphate [cell envelope] | several | - | INP53 [YOR109W] | -
PI 3-P phosphatase (1-16:1, 2-18:1), cell envelope (No1) | 2.5253e-05 prot_P50942 [cytoplasm] + pmet_r_3117 [cell envelope] => 1-phosphatidyl-1D-myo-inositol (1-16:1, 2-18:1) [cell envelope] + phosphate [cell envelope] | several | - | INP52 [YNL106C] | -
PI 3-P phosphatase (1-16:1, 2-18:1), cell envelope (No2) | 2.5253e-05 prot_Q12271 [cytoplasm] + pmet_r_3117 [cell envelope] => 1-phosphatidyl-1D-myo-inositol (1-16:1, 2-18:1) [cell envelope] + phosphate [cell envelope] | several | - | INP53 [YOR109W] | -
PI 3-P phosphatase (1-18:0, 2-18:1), cell envelope (No1) | 2.5253e-05 prot_P50942 [cytoplasm] + pmet_r_3118 [cell envelope] => 1-phosphatidyl-1D-myo-inositol (1-18:0, 2-18:1) [cell envelope] + phosphate [cell envelope] | several | - | INP52 [YNL106C] | -
PI 3-P phosphatase (1-18:0, 2-18:1), cell envelope (No2) | 2.5253e-05 prot_Q12271 [cytoplasm] + pmet_r_3118 [cell envelope] => 1-phosphatidyl-1D-myo-inositol (1-18:0, 2-18:1) [cell envelope] + phosphate [cell envelope] | several | - | INP53 [YOR109W] | -
PI 3-P phosphatase (1-18:1, 2-18:1), cell envelope (No1) | 2.5253e-05 prot_P50942 [cytoplasm] + pmet_r_3119 [cell envelope] => 1-phosphatidyl-1D-myo-inositol (1-18:1, 2-18:1) [cell envelope] + phosphate [cell envelope] | several | - | INP52 [YNL106C] | -
PI 3-P phosphatase (1-18:1, 2-18:1), cell envelope (No2) | 2.5253e-05 prot_Q12271 [cytoplasm] + pmet_r_3119 [cell envelope] => 1-phosphatidyl-1D-myo-inositol (1-18:1, 2-18:1) [cell envelope] + phosphate [cell envelope] | several | - | INP53 [YOR109W] | -
PI 4-P phosphatase (1-16:0, 2-16:1), cell envelope (No1) | 2.5253e-05 prot_P50942 [cytoplasm] + pmet_r_3144 [cell envelope] => 1-phosphatidyl-1D-myo-inositol (1-16:0, 2-16:1) [cell envelope] + phosphate [cell envelope] | several | - | INP52 [YNL106C] | -
PI 4-P phosphatase (1-16:0, 2-16:1), cell envelope (No2) | 2.5253e-05 prot_Q12271 [cytoplasm] + pmet_r_3144 [cell envelope] => 1-phosphatidyl-1D-myo-inositol (1-16:0, 2-16:1) [cell envelope] + phosphate [cell envelope] | several | - | INP53 [YOR109W] | -
PI 4-P phosphatase (1-16:1, 2-16:1), cell envelope (No1) | 2.5253e-05 prot_P50942 [cytoplasm] + pmet_r_3145 [cell envelope] => 1-phosphatidyl-1D-myo-inositol (1-16:1, 2-16:1) [cell envelope] + phosphate [cell envelope] | several | - | INP52 [YNL106C] | -
PI 4-P phosphatase (1-16:1, 2-16:1), cell envelope (No2) | 2.5253e-05 prot_Q12271 [cytoplasm] + pmet_r_3145 [cell envelope] => 1-phosphatidyl-1D-myo-inositol (1-16:1, 2-16:1) [cell envelope] + phosphate [cell envelope] | several | - | INP53 [YOR109W] | -
PI 4-P phosphatase (1-18:0, 2-16:1), cell envelope (No1) | 2.5253e-05 prot_P50942 [cytoplasm] + pmet_r_3146 [cell envelope] => 1-phosphatidyl-1D-myo-inositol (1-18:0, 2-16:1) [cell envelope] + phosphate [cell envelope] | several | - | INP52 [YNL106C] | -
PI 4-P phosphatase (1-18:0, 2-16:1), cell envelope (No2) | 2.5253e-05 prot_Q12271 [cytoplasm] + pmet_r_3146 [cell envelope] => 1-phosphatidyl-1D-myo-inositol (1-18:0, 2-16:1) [cell envelope] + phosphate [cell envelope] | several | - | INP53 [YOR109W] | -
PI 4-P phosphatase (1-18:1, 2-16:1), cell envelope (No1) | 2.5253e-05 prot_P50942 [cytoplasm] + pmet_r_3147 [cell envelope] => 1-phosphatidyl-1D-myo-inositol (1-18:1, 2-16:1) [cell envelope] + phosphate [cell envelope] | several | - | INP52 [YNL106C] | -
PI 4-P phosphatase (1-18:1, 2-16:1), cell envelope (No2) | 2.5253e-05 prot_Q12271 [cytoplasm] + pmet_r_3147 [cell envelope] => 1-phosphatidyl-1D-myo-inositol (1-18:1, 2-16:1) [cell envelope] + phosphate [cell envelope] | several | - | INP53 [YOR109W] | -
PI 4-P phosphatase (1-16:0, 2-18:1), cell envelope (No1) | 2.5253e-05 prot_P50942 [cytoplasm] + pmet_r_3148 [cell envelope] => 1-phosphatidyl-1D-myo-inositol (1-16:0, 2-18:1) [cell envelope] + phosphate [cell envelope] | several | - | INP52 [YNL106C] | -
PI 4-P phosphatase (1-16:0, 2-18:1), cell envelope (No2) | 2.5253e-05 prot_Q12271 [cytoplasm] + pmet_r_3148 [cell envelope] => 1-phosphatidyl-1D-myo-inositol (1-16:0, 2-18:1) [cell envelope] + phosphate [cell envelope] | several | - | INP53 [YOR109W] | -
PI 4-P phosphatase (1-16:1, 2-18:1), cell envelope (No1) | 2.5253e-05 prot_P50942 [cytoplasm] + pmet_r_3149 [cell envelope] => 1-phosphatidyl-1D-myo-inositol (1-16:1, 2-18:1) [cell envelope] + phosphate [cell envelope] | several | - | INP52 [YNL106C] | -
PI 4-P phosphatase (1-16:1, 2-18:1), cell envelope (No2) | 2.5253e-05 prot_Q12271 [cytoplasm] + pmet_r_3149 [cell envelope] => 1-phosphatidyl-1D-myo-inositol (1-16:1, 2-18:1) [cell envelope] + phosphate [cell envelope] | several | - | INP53 [YOR109W] | -
PI 4-P phosphatase (1-18:0, 2-18:1), cell envelope (No1) | 2.5253e-05 prot_P50942 [cytoplasm] + pmet_r_3150 [cell envelope] => 1-phosphatidyl-1D-myo-inositol (1-18:0, 2-18:1) [cell envelope] + phosphate [cell envelope] | several | - | INP52 [YNL106C] | -
PI 4-P phosphatase (1-18:0, 2-18:1), cell envelope (No2) | 2.5253e-05 prot_Q12271 [cytoplasm] + pmet_r_3150 [cell envelope] => 1-phosphatidyl-1D-myo-inositol (1-18:0, 2-18:1) [cell envelope] + phosphate [cell envelope] | several | - | INP53 [YOR109W] | -
PI 4-P phosphatase (1-18:1, 2-18:1), cell envelope (No1) | 2.5253e-05 prot_P50942 [cytoplasm] + pmet_r_3151 [cell envelope] => 1-phosphatidyl-1D-myo-inositol (1-18:1, 2-18:1) [cell envelope] + phosphate [cell envelope] | several | - | INP52 [YNL106C] | -
PI 4-P phosphatase (1-18:1, 2-18:1), cell envelope (No2) | 2.5253e-05 prot_Q12271 [cytoplasm] + pmet_r_3151 [cell envelope] => 1-phosphatidyl-1D-myo-inositol (1-18:1, 2-18:1) [cell envelope] + phosphate [cell envelope] | several | - | INP53 [YOR109W] | -
PI 3,5-P2 phosphatase (1-16:0, 2-16:1), cell envelope (No1) | 2.5253e-05 prot_P50942 [cytoplasm] + pmet_r_3176 [cell envelope] => 1-phosphatidyl-1D-myo-inositol 3-phosphate (1-16:0, 2-16:1) [cell envelope] + phosphate [cell envelope] | several | - | INP52 [YNL106C] | -
PI 3,5-P2 phosphatase (1-16:0, 2-16:1), cell envelope (No2) | 2.5253e-05 prot_Q12271 [cytoplasm] + pmet_r_3176 [cell envelope] => 1-phosphatidyl-1D-myo-inositol 3-phosphate (1-16:0, 2-16:1) [cell envelope] + phosphate [cell envelope] | several | - | INP53 [YOR109W] | -
PI 3,5-P2 phosphatase (1-16:1, 2-16:1), cell envelope (No1) | 2.5253e-05 prot_P50942 [cytoplasm] + pmet_r_3177 [cell envelope] => phosphate [cell envelope] + 1-phosphatidyl-1D-myo-inositol 3-phosphate (1-16:1, 2-16:1) [cell envelope] | several | - | INP52 [YNL106C] | -